Pathway: Nucleotide metabolism - Mycoplasma suis KI3806
KEGG pathway msk01232
Organism: Mycoplasma suis KI3806 (Prokaryotes > Bacteria > Mycoplasmatota > Mycoplasma)
The steps and any description are KEGG's general ones. This genome's genes are matched to them by orthology.
Only part of this genome's gene assignments is listed here.
Class: Pathway map

## Guanine ribonucleotide biosynthesis, IMP => GDP,GTP (module M00050, partly present)
Step 1: IMP => Xanthosine 5'-phosphate. IMP + NAD+ + H2O <=> Xanthosine 5'-phosphate + NADH + H+ (R01130, EC 1.1.1.205). Catalysed by IMP dehydrogenase: guaB (MSUIS_04170).
Step 2: Xanthosine 5'-phosphate => GMP. ATP + Xanthosine 5'-phosphate + Ammonia <=> AMP + Diphosphate + GMP (R01230, EC 6.3.5.2). Catalysed by GMP synthase (glutamine-hydrolysing): guaA (MSUIS_04180). Alternatively: ATP + Xanthosine 5'-phosphate + L-Glutamine + H2O <=> AMP + Diphosphate + GMP + L-Glutamate (R01231, EC 6.3.5.2). Catalysed by GMP synthase (glutamine-hydrolysing): guaA.
Step 3: GMP <=> GDP. ATP + GMP <=> ADP + GDP (R00332, EC 2.7.4.8). Catalysed by guanylate kinase: gmk (MSUIS_03170).
Step 4: GDP <=> GTP. Reaction R00330.

## Deoxyribonucleotide biosynthesis, ADP/GDP/CDP/UDP => dATP/dGTP/dCTP/dUTP (module M00053, partly present)
Step 1: ADP => dADP. dADP + Thioredoxin disulfide + H2O <=> Thioredoxin + ADP (R02017, EC 1.17.4.1). Catalysed by ribonucleoside-diphosphate reductase alpha chain: nrdE (MSUIS_02580); ribonucleoside-diphosphate reductase beta chain: nrdF (MSUIS_02600).
Step 2: dADP <=> dATP. Reaction R01137.
Step 3: New starting compound: GDP => dGDP. dGDP + Thioredoxin disulfide + H2O <=> GDP + Thioredoxin (R02019, EC 1.17.4.1). Catalysed by ribonucleoside-diphosphate reductase alpha chain: nrdE; ribonucleoside-diphosphate reductase beta chain: nrdF.
Step 4: dGDP <=> dGTP. Reaction R01857.
Step 5: New starting compound: CDP => dCDP. dCDP + Thioredoxin disulfide + H2O <=> Thioredoxin + CDP (R02024, EC 1.17.4.1). Catalysed by ribonucleoside-diphosphate reductase alpha chain: nrdE; ribonucleoside-diphosphate reductase beta chain: nrdF.
Step 6: dCDP <=> dCTP. Reaction R02326.
Step 7: New starting compound: UDP <=> dUDP. dUDP + Thioredoxin disulfide + H2O <=> Thioredoxin + UDP (R02018, EC 1.17.4.1). Catalysed by ribonucleoside-diphosphate reductase alpha chain: nrdE; ribonucleoside-diphosphate reductase beta chain: nrdF.
Step 8: dUDP <=> dUTP. Reaction R02331.

## Adenine ribonucleotide biosynthesis, IMP => ADP,ATP (module M00049, partly present)
Step 1: IMP => N6-(1,2-Dicarboxyethyl)-AMP. GTP + IMP + L-Aspartate <=> GDP + Orthophosphate + N6-(1,2-Dicarboxyethyl)-AMP (R01135, EC 6.3.4.4). Catalysed by adenylosuccinate synthase: purA (MSUIS_02400).
Step 2: N6-(1,2-Dicarboxyethyl)-AMP => AMP. N6-(1,2-Dicarboxyethyl)-AMP <=> Fumarate + AMP (R01083, EC 4.3.2.2). Catalysed by adenylosuccinate lyase: purB (MSUIS_06630).
Step 3: AMP <=> ADP. ATP + AMP <=> 2 ADP (R00127, EC 2.7.4.3). Catalysed by adenylate kinase: adk (MSUIS_03790).
Step 4: ADP <=> ATP. Reaction R00331.

## Pyrimidine ribonucleotide biosynthesis, UMP => UDP/UTP,CDP/CTP (module M00052, partly present)
Step 1: UMP <=> UDP. ATP + UMP <=> ADP + UDP (R00158, EC 2.7.4.22). Catalysed by uridylate kinase: pyrH (MSUIS_04410).
Step 2: UDP <=> UTP. Reaction R00156.
Step 3: UTP => CTP. ATP + UTP + Ammonia <=> ADP + Orthophosphate + CTP (R00571, EC 6.3.4.2). Catalysed by CTP synthase: pyrG (MSUIS_03090). Alternatively: ATP + UTP + L-Glutamine + H2O <=> ADP + Orthophosphate + CTP + L-Glutamate (R00573, EC 6.3.4.2). Catalysed by CTP synthase: pyrG.
Step 4: CTP <=> CDP. Reaction R00570.

## Further reactions
- dTMP => dTDP. ATP + dTMP <=> ADP + dTDP (R02094, EC 2.7.4.9). Catalysed by dTMP kinase: tmk (MSUIS_07660).
- Inosine <=> Hypoxanthine. Inosine + Orthophosphate <=> Hypoxanthine + alpha-D-Ribose 1-phosphate (R01863, EC 2.4.2.1). Catalysed by purine-nucleoside phosphorylase: deoD (MSUIS_00590).
- Guanosine <=> Guanine. Guanosine + Orthophosphate <=> Guanine + alpha-D-Ribose 1-phosphate (R02147, EC 2.4.2.1). Catalysed by purine-nucleoside phosphorylase: deoD.
- Deoxyguanosine <=> Guanine. Deoxyguanosine + Orthophosphate <=> Guanine + 2-Deoxy-D-ribose 1-phosphate (R01969, EC 2.4.2.1). Catalysed by purine-nucleoside phosphorylase: deoD.
- dGMP <=> dGDP. ATP + dGMP <=> ADP + dGDP (R02090, EC 2.7.4.8). Catalysed by guanylate kinase: gmk.
- Uracil => UMP. UMP + Diphosphate <=> Uracil + 5-Phospho-alpha-D-ribose 1-diphosphate (R00966, EC 2.4.2.9). Catalysed by uracil phosphoribosyltransferase: upp (MSUIS_08010).
- dUMP => dUDP. ATP + dUMP <=> ADP + dUDP (R02098, EC 2.7.4.9). Catalysed by dTMP kinase: tmk.
- Deoxyuridine => dUMP. ATP + Deoxyuridine <=> ADP + dUMP (R02099, EC 2.7.1.21). Catalysed by thymidine kinase: tdk (MSUIS_00520).
- Thymidine => dTMP. ATP + Thymidine <=> ADP + dTMP (R01567, EC 2.7.1.21). Catalysed by thymidine kinase: tdk.
- Adenosine <=> Adenine. Adenosine + Orthophosphate <=> Adenine + alpha-D-Ribose 1-phosphate (R01561, EC 2.4.2.1). Catalysed by purine-nucleoside phosphorylase: deoD.
- Xanthosine <=> Xanthine. Xanthosine + Orthophosphate <=> Xanthine + alpha-D-Ribose 1-phosphate (R02297, EC 2.4.2.1). Catalysed by purine-nucleoside phosphorylase: deoD.
- Deoxyinosine <=> Hypoxanthine. Deoxyinosine + Orthophosphate <=> Hypoxanthine + 2-Deoxy-D-ribose 1-phosphate (R02748, EC 2.4.2.1). Catalysed by purine-nucleoside phosphorylase: deoD.
- dAMP <=> dADP. ATP + dAMP <=> ADP + dADP (R01547, EC 2.7.4.3). Catalysed by adenylate kinase: adk.
- Deoxyadenosine <=> Adenine. Deoxyadenosine + Orthophosphate <=> Adenine + 2-Deoxy-D-ribose 1-phosphate (R02557, EC 2.4.2.1). Catalysed by purine-nucleoside phosphorylase: deoD.
